Vitamin B6 metabolism in Acetoanaerobium sticklandii
Subsystem of KBase model GCF_000196455.1, a genome-scale metabolic model of Acetoanaerobium sticklandii. It holds 6 reactions and 5 genes.
The model file names no subsystems; reactions are grouped by the subsystem or pathway that their identifiers have in BiGG, VMH, KEGG or MetaCyc, so a group may be only a fragment of its pathway.

1. D-erythrose 4-phosphate:NAD+ oxidoreductase, EC 1.2.1.72
   H2O + NAD + D-Erythrose4-phosphate → NADH + 2 H+ + 4-Phosphoerythronate  (cytosol)
   Genes: CLOST_RS03465

2. ATP:pyridoxal 5'-phosphotransferase, EC 2.7.1.35
   ATP + Pyridoxal ⇌ ADP + Pyridoxal phosphate + H+  (cytosol)
   Genes: CLOST_RS12195

3. O-Phospho-4-hydroxy-L-threonine phospho-lyase (adding water), EC 4.2.3.1
   H2O + 4-(Phosphonooxy)-threonine → Phosphate + 4-Hydroxy-L-threonine  (cytosol)
   Genes: CLOST_RS12120

4. ATP:pyridoxine 5'-phosphotransferase, EC 2.7.1.-, 2.7.1.35
   ATP + Pyridoxol ⇌ ADP + H+ + Pyridoxine phosphate  (cytosol)
   Genes: CLOST_RS12195

5. ATP:pyridoxal 5'-phosphotransferase, EC 2.7.1.35
   ATP + PM ⇌ ADP + H+ + Pyridoxamine phosphate  (cytosol)
   Genes: CLOST_RS12195

6. Pyridoxal 5-phosphate synthase
   L-Glutamine + Glyceraldehyde3-phosphate + D-Ribulose5-phosphate → 3 H2O + Phosphate + Pyridoxal phosphate + L-Glutamate + H+  (cytosol)
   Genes: CLOST_RS00680 or CLOST_RS00685

Genes: CLOST_RS03465, CLOST_RS12195, CLOST_RS12120, CLOST_RS00680, CLOST_RS00685